Biosynthesis of cofactors - Guyparkeria halophila
KEGG pathway ghl01240
Organism: Guyparkeria halophila (Prokaryotes > Bacteria > other Gammaproteobacteria > Guyparkeria)
Projected from a reference pathway through KEGG orthologs, so not all of it need apply to this organism.
Class: Pathway map

## Heme biosynthesis, plants and bacteria, glutamate => heme (module M00121, complete in this genome)
1. L-Glutamate => L-Glutamyl-tRNA(Glu). tRNA(Glu) + L-Glutamate + ATP <=> L-Glutamyl-tRNA(Glu) + Diphosphate + AMP (R05578, EC 6.1.1.17). Catalysed by glutamyl-tRNA synthetase: gltX (GM160_07535).
2. L-Glutamyl-tRNA(Glu) => (S)-4-Amino-5-oxopentanoate. L-Glutamyl-tRNA(Glu) + NADPH + H+ <=> (S)-4-Amino-5-oxopentanoate + tRNA(Glu) + NADP+ (R04109, EC 1.2.1.70). Catalysed by glutamyl-tRNA reductase: GM160_06730.
3. (S)-4-Amino-5-oxopentanoate => 5-Aminolevulinate. 5-Aminolevulinate <=> (S)-4-Amino-5-oxopentanoate (R02272, EC 5.4.3.8). Catalysed by glutamate-1-semialdehyde 2,1-aminomutase: hemL (GM160_06940).
4. 5-Aminolevulinate => Porphobilinogen. 2 5-Aminolevulinate <=> Porphobilinogen + 2 H2O (R00036, EC 4.2.1.24). Catalysed by porphobilinogen synthase: hemB (GM160_03260).
5. Porphobilinogen => Hydroxymethylbilane. 4 Porphobilinogen + H2O <=> Hydroxymethylbilane + 4 Ammonia (R00084, EC 2.5.1.61). Catalysed by hydroxymethylbilane synthase: hemC (GM160_00250).
6. Hydroxymethylbilane => Uroporphyrinogen III. Hydroxymethylbilane <=> Uroporphyrinogen III + H2O (R03165, EC 4.2.1.75). Catalysed by uroporphyrinogen-III synthase: GM160_00255, GM160_08225.
7. Uroporphyrinogen III => Coproporphyrinogen III. Uroporphyrinogen III <=> Coproporphyrinogen III + 4 CO2 (R03197, EC 4.1.1.37). Catalysed by uroporphyrinogen decarboxylase: hemE (GM160_02195).
8. Coproporphyrinogen III => Protoporphyrinogen IX. Coproporphyrinogen III + Oxygen <=> Protoporphyrinogen IX + 2 CO2 + 2 H2O (R03220, EC 1.3.3.3). Catalysed by coproporphyrinogen III oxidase: hemF (GM160_01275). Alternatively: Coproporphyrinogen III + 2 S-Adenosyl-L-methionine <=> Protoporphyrinogen IX + 2 CO2 + 2 L-Methionine + 2 5'-Deoxyadenosine (R06895, EC 1.3.98.3). Catalysed by oxygen-independent coproporphyrinogen III oxidase: hemN (GM160_03525).
9. Protoporphyrinogen IX => Protoporphyrin. Protoporphyrinogen IX + 3 Oxygen <=> Protoporphyrin + 3 Hydrogen peroxide (R03222, EC 1.3.3.4). Catalysed by protoporphyrinogen/coproporphyrinogen III oxidase: hemG (GM160_02850).
10. Protoporphyrin => Heme. Protoporphyrin + Fe2+ <=> Heme + 2 H+ (R00310, EC 4.98.1.1). Catalysed by protoporphyrin/coproporphyrin ferrochelatase: GM160_00105.

## Pimeloyl-ACP biosynthesis, BioC-BioH pathway, malonyl-ACP => pimeloyl-ACP (module M00572, complete in this genome)
1. Malonyl-[acyl-carrier protein] => Malonyl-[acp] methyl ester. S-Adenosyl-L-methionine + Malonyl-[acyl-carrier protein] <=> S-Adenosyl-L-homocysteine + Malonyl-[acp] methyl ester (R09543, EC 2.1.1.197). Catalysed by malonyl-CoA O-methyltransferase: bioC (GM160_02230).
2. Malonyl-[acp] methyl ester => 3-Ketoglutaryl-[acp] methyl ester. Malonyl-[acp] methyl ester + Malonyl-[acyl-carrier protein] <=> 3-Ketoglutaryl-[acp] methyl ester + CO2 + Acyl-carrier protein (R10115, EC 2.3.1.179, 2.3.1.41). Catalysed by 3-oxoacyl-[acyl-carrier-protein] synthase I: fabB (GM160_05210), GM160_05470; 3-oxoacyl-[acyl-carrier-protein] synthase II: fabF (GM160_03435), GM160_05530.
3. 3-Ketoglutaryl-[acp] methyl ester => 3-Hydroxyglutaryl-[acp] methyl ester. 3-Ketoglutaryl-[acp] methyl ester + NADPH + H+ <=> 3-Hydroxyglutaryl-[acp] methyl ester + NADP+ (R10116, EC 1.1.1.100). Catalysed by 3-oxoacyl-[acyl-carrier protein] reductase: fabG (GM160_03425), fabG (GM160_05480).
4. 3-Hydroxyglutaryl-[acp] methyl ester => Enoylglutaryl-[acp] methyl ester. 3-Hydroxyglutaryl-[acp] methyl ester <=> Enoylglutaryl-[acp] methyl ester + H2O (R10117, EC 4.2.1.59). Catalysed by 3-hydroxyacyl-[acyl-carrier-protein] dehydratase: GM160_05510, fabZ (GM160_09030).
5. Enoylglutaryl-[acp] methyl ester => Glutaryl-[acp] methyl ester. Enoylglutaryl-[acp] methyl ester + NADPH + H+ <=> Glutaryl-[acp] methyl ester + NADP+ (R10118, EC 1.3.1.10). Catalysed by enoyl-[acyl-carrier protein] reductase I: GM160_07965.
6. Glutaryl-[acp] methyl ester => 3-Ketopimeloyl-[acp] methyl ester. Glutaryl-[acp] methyl ester + Malonyl-[acyl-carrier protein] <=> 3-Ketopimeloyl-[acp] methyl ester + CO2 + Acyl-carrier protein (R10119, EC 2.3.1.179, 2.3.1.41). Catalysed by 3-oxoacyl-[acyl-carrier-protein] synthase I: fabB, GM160_05470; 3-oxoacyl-[acyl-carrier-protein] synthase II: fabF, GM160_05530.
7. 3-Ketopimeloyl-[acp] methyl ester => 3-Hydroxypimeloyl-[acp] methyl ester. 3-Ketopimeloyl-[acp] methyl ester + NADPH + H+ <=> 3-Hydroxypimeloyl-[acp] methyl ester + NADP+ (R10120, EC 1.1.1.100). Catalysed by 3-oxoacyl-[acyl-carrier protein] reductase: fabG.
8. 3-Hydroxypimeloyl-[acp] methyl ester => Enoylpimeloyl-[acp] methyl ester. 3-Hydroxypimeloyl-[acp] methyl ester <=> Enoylpimeloyl-[acp] methyl ester + H2O (R10121, EC 4.2.1.59). Catalysed by 3-hydroxyacyl-[acyl-carrier-protein] dehydratase: GM160_05510, fabZ.
9. Enoylpimeloyl-[acp] methyl ester => Pimeloyl-[acyl-carrier protein] methyl ester. Enoylpimeloyl-[acp] methyl ester + NADPH + H+ <=> Pimeloyl-[acyl-carrier protein] methyl ester + NADP+ (R10122, EC 1.3.1.10). Catalysed by enoyl-[acyl-carrier protein] reductase I: GM160_07965.
10. Pimeloyl-[acyl-carrier protein] methyl ester => Pimeloyl-[acyl-carrier protein]. Pimeloyl-[acyl-carrier protein] methyl ester + H2O <=> Pimeloyl-[acyl-carrier protein] + Methanol (R09725, EC 3.1.1.85). Catalysed by pimeloyl-[acyl-carrier protein] methyl ester esterase: GM160_02225.

## Siroheme biosynthesis, glutamyl-tRNA => siroheme (module M00846, complete in this genome)
1. L-Glutamyl-tRNA(Glu) => (S)-4-Amino-5-oxopentanoate. Reaction R04109 (GM160_06730), as in step 2 of module M00121.
2. (S)-4-Amino-5-oxopentanoate => 5-Aminolevulinate. Reaction R02272 (hemL), as in step 3 of module M00121.
3. 5-Aminolevulinate => Porphobilinogen. Reaction R00036 (hemB), as in step 4 of module M00121.
4. Porphobilinogen => Hydroxymethylbilane. Reaction R00084 (hemC), as in step 5 of module M00121.
5. Hydroxymethylbilane => Uroporphyrinogen III. Reaction R03165 (GM160_00255, GM160_08225), as in step 6 of module M00121.
6. Uroporphyrinogen III => Precorrin 2. 2 S-Adenosyl-L-methionine + Uroporphyrinogen III <=> 2 S-Adenosyl-L-homocysteine + Precorrin 2 (R03194, EC 2.1.1.107). Catalysed by uroporphyrin-III C-methyltransferase / precorrin-2 dehydrogenase / sirohydrochlorin ferrochelatase: cobA (GM160_08215); uroporphyrin-III C-methyltransferase: GM160_00260.
7. Precorrin 2 => Sirohydrochlorin. Precorrin 2 + NAD+ <=> Sirohydrochlorin + NADH + H+ (R03947, EC 1.3.1.76). Catalysed by uroporphyrin-III C-methyltransferase / precorrin-2 dehydrogenase / sirohydrochlorin ferrochelatase: cobA.
8. Sirohydrochlorin => Siroheme. Siroheme + 2 H+ <=> Fe2+ + Sirohydrochlorin (R02864, EC 4.99.1.4). Catalysed by uroporphyrin-III C-methyltransferase / precorrin-2 dehydrogenase / sirohydrochlorin ferrochelatase: cobA.

## Pyrimidine ribonucleotide biosynthesis, UMP => UDP/UTP,CDP/CTP (module M00052, complete in this genome)
1. UMP <=> UDP. ATP + UMP <=> ADP + UDP (R00158, EC 2.7.4.22). Catalysed by uridylate kinase: GM160_09075.
2. UDP <=> UTP. ATP + UDP <=> ADP + UTP (R00156, EC 2.7.4.6). Catalysed by nucleoside-diphosphate kinase: GM160_00425.
3. UTP => CTP. ATP + UTP + Ammonia <=> ADP + Orthophosphate + CTP (R00571, EC 6.3.4.2). Catalysed by CTP synthase: GM160_04730. Alternatively: ATP + UTP + L-Glutamine + H2O <=> ADP + Orthophosphate + CTP + L-Glutamate (R00573, EC 6.3.4.2). Catalysed by CTP synthase: GM160_04730.
4. CTP <=> CDP. ATP + CDP <=> ADP + CTP (R00570, EC 2.7.4.6). Catalysed by nucleoside-diphosphate kinase: GM160_00425.

## NAD biosynthesis, aspartate => quinolinate => NAD (module M00115, complete in this genome)
1. L-Aspartate => Iminoaspartate. L-Aspartate + Oxygen <=> Iminoaspartate + Hydrogen peroxide (R00481, EC 1.4.3.16). Catalysed by L-aspartate oxidase: nadB (GM160_05645).
2. Iminoaspartate => Quinolinate. Quinolinate + 2 H2O + Orthophosphate <=> Iminoaspartate + Glycerone phosphate (R04292, EC 2.5.1.72). Catalysed by quinolinate synthase: nadA (GM160_00795).
3. Quinolinate => Nicotinate D-ribonucleotide. Nicotinate D-ribonucleotide + Diphosphate + CO2 <=> Quinolinate + 5-Phospho-alpha-D-ribose 1-diphosphate (R03348, EC 2.4.2.19). Catalysed by nicotinate-nucleotide pyrophosphorylase (carboxylating): nadC (GM160_10985).
4. Nicotinate D-ribonucleotide => Deamino-NAD+. ATP + Nicotinate D-ribonucleotide <=> Diphosphate + Deamino-NAD+ (R03005, EC 2.7.7.18). Catalysed by nicotinate-nucleotide adenylyltransferase: nadD (GM160_07765).
5. Deamino-NAD+ => NAD+. ATP + Deamino-NAD+ + L-Glutamine + H2O <=> AMP + Diphosphate + NAD+ + L-Glutamate (R00257, EC 6.3.5.1). Catalysed by NAD+ synthase (glutamine-hydrolysing): GM160_10840.

## Coenzyme A biosynthesis, pantothenate => CoA (module M00120, complete in this genome)
1. Pantothenate => D-4'-Phosphopantothenate. ATP + Pantothenate <=> ADP + D-4'-Phosphopantothenate (R03018, EC 2.7.1.33). Catalysed by type III pantothenate kinase: GM160_10305.
2. D-4'-Phosphopantothenate => (R)-4'-Phosphopantothenoyl-L-cysteine. CTP + D-4'-Phosphopantothenate + L-Cysteine <=> CMP + Diphosphate + (R)-4'-Phosphopantothenoyl-L-cysteine (R04231, EC 6.3.2.5). Catalysed by phosphopantothenoylcysteine decarboxylase / phosphopantothenate---cysteine ligase: coaBC (GM160_11465).
3. (R)-4'-Phosphopantothenoyl-L-cysteine => Pantetheine 4'-phosphate. (R)-4'-Phosphopantothenoyl-L-cysteine <=> Pantetheine 4'-phosphate + CO2 (R03269, EC 4.1.1.36). Catalysed by phosphopantothenoylcysteine decarboxylase / phosphopantothenate---cysteine ligase: coaBC.
4. Pantetheine 4'-phosphate => Dephospho-CoA. ATP + Pantetheine 4'-phosphate <=> Diphosphate + Dephospho-CoA (R03035, EC 2.7.7.3). Catalysed by pantetheine-phosphate adenylyltransferase: coaD (GM160_06210).
5. Dephospho-CoA => CoA. ATP + Dephospho-CoA <=> ADP + CoA (R00130, EC 2.7.1.24). Catalysed by dephospho-CoA kinase: GM160_01510.

## Biotin biosynthesis, pimeloyl-ACP/CoA => biotin (module M00123, complete in this genome)
1. Pimeloyl-[acyl-carrier protein] => 8-Amino-7-oxononanoate. Pimeloyl-[acyl-carrier protein] + L-Alanine <=> 8-Amino-7-oxononanoate + Acyl-carrier protein + CO2 (R10124, EC 2.3.1.47). Catalysed by 8-amino-7-oxononanoate synthase: bioF (GM160_01400).
2. New starting compound: Pimeloyl-CoA => 8-Amino-7-oxononanoate. Pimeloyl-CoA + L-Alanine <=> 8-Amino-7-oxononanoate + CoA + CO2 (R03210, EC 2.3.1.47). Catalysed by 8-amino-7-oxononanoate synthase: bioF.
3. 8-Amino-7-oxononanoate => 7,8-Diaminononanoate. S-Adenosyl-L-methionine + 8-Amino-7-oxononanoate <=> S-Adenosyl-4-methylthio-2-oxobutanoate + 7,8-Diaminononanoate (R03231, EC 2.6.1.62). Catalysed by adenosylmethionine---8-amino-7-oxononanoate aminotransferase: GM160_10830.
4. 7,8-Diaminononanoate => Dethiobiotin. ATP + 7,8-Diaminononanoate + CO2 <=> ADP + Orthophosphate + Dethiobiotin (R03182, EC 6.3.3.3). Catalysed by dethiobiotin synthetase: bioD (GM160_09695).
5. Dethiobiotin => Biotin. Dethiobiotin + Sulfur donor + 2 S-Adenosyl-L-methionine + 2 e- + 2 H+ <=> Biotin + 2 L-Methionine + 2 5'-Deoxyadenosine (R01078, EC 2.8.1.6). Catalysed by biotin synthase: bioB (GM160_01250).

## Molybdenum cofactor biosynthesis, GTP => molybdenum cofactor (module M00880, complete in this genome)
1. GTP => (8S)-3',8-Cyclo-7,8-dihydroguanosine 5'-triphosphate. GTP + S-Adenosyl-L-methionine + Reduced acceptor <=> (8S)-3',8-Cyclo-7,8-dihydroguanosine 5'-triphosphate + 5'-Deoxyadenosine + L-Methionine + Acceptor (R09394, EC 4.1.99.22). Catalysed by GTP 3',8-cyclase: moaA (GM160_08805).
2. (8S)-3',8-Cyclo-7,8-dihydroguanosine 5'-triphosphate => Precursor Z. (8S)-3',8-Cyclo-7,8-dihydroguanosine 5'-triphosphate + H2O <=> Precursor Z + Diphosphate (R11372, EC 4.6.1.17). Catalysed by cyclic pyranopterin monophosphate synthase: moaC (GM160_08810).
3. Precursor Z => Molybdopterin. Precursor Z + 2 Thiocarboxy-[sulfur-carrier protein] <=> Molybdopterin + 2 Sulfur-carrier protein (R09395, EC 2.8.1.12). Catalysed by molybdopterin synthase catalytic subunit: GM160_08820.
4. Molybdopterin => Adenylated molybdopterin. ATP + Molybdopterin <=> Diphosphate + Adenylated molybdopterin (R09726, EC 2.7.7.75). Catalysed by molybdopterin adenylyltransferase: moaB (GM160_02320).
5. Adenylated molybdopterin => Molybdoenzyme molybdenum cofactor. Adenylated molybdopterin + Molybdate <=> Molybdoenzyme molybdenum cofactor + AMP + H2O (R09735, EC 2.10.1.1). Catalysed by molybdopterin molybdotransferase: GM160_08235, GM160_08815.

## Adenine ribonucleotide biosynthesis, IMP => ADP,ATP (module M00049, complete in this genome)
1. IMP => N6-(1,2-Dicarboxyethyl)-AMP. GTP + IMP + L-Aspartate <=> GDP + Orthophosphate + N6-(1,2-Dicarboxyethyl)-AMP (R01135, EC 6.3.4.4). Catalysed by adenylosuccinate synthase: GM160_09595.
2. N6-(1,2-Dicarboxyethyl)-AMP => AMP. N6-(1,2-Dicarboxyethyl)-AMP <=> Fumarate + AMP (R01083, EC 4.3.2.2). Catalysed by adenylosuccinate lyase: purB (GM160_06500).
3. AMP => ADP. ATP + AMP <=> 2 ADP (R00127, EC 2.7.4.3). Catalysed by adenylate kinase: GM160_01590.
4. ADP => ATP. ATP + NDP <=> ADP + Nucleoside triphosphate (R00331, EC 2.7.4.6). Catalysed by nucleoside-diphosphate kinase: GM160_00425.

## Lipoic acid biosynthesis, plants and bacteria, octanoyl-ACP => dihydrolipoyl-E2/H (module M00881, complete in this genome)
1. Octanoyl-[acp] => [Lipoyl-carrier protein E2]-N6-octanoyl-L-lysine. Octanoyl-[acp] + Lipoyl-carrier protein E2 <=> [Lipoyl-carrier protein E2]-N6-octanoyl-L-lysine + Acyl-carrier protein (R12427, EC 2.3.1.181). Catalysed by lipoyl(octanoyl) transferase: lipB (GM160_01635).
2. [Lipoyl-carrier protein E2]-N6-octanoyl-L-lysine => Enzyme N6-(dihydrolipoyl)lysine. [Lipoyl-carrier protein E2]-N6-octanoyl-L-lysine + [Fe-S] cluster scaffold protein carrying a [4Fe-4S]2+ cluster + 2 S-Adenosyl-L-methionine + 2 Reduced [2Fe-2S] ferredoxin + 8 H+ <=> Enzyme N6-(dihydrolipoyl)lysine + [Fe-S] cluster scaffold protein + 2 Hydrogen sulfide + 4 Fe2+ + 2 L-Methionine + 2 5'-Deoxyadenosine + 2 Oxidized [2Fe-2S] ferredoxin (R12423, EC 2.8.1.8). Catalysed by lipoyl synthase: lipA (GM160_01640).
3. From the substrate of step 1: Octanoyl-[acp] => [Glycine cleavage system H]-N6-octanoyl-L-lysine. Octanoyl-[acp] + Glycine cleavage system H <=> [Glycine cleavage system H]-N6-octanoyl-L-lysine + Acyl-carrier protein (R12428, EC 2.3.1.181). Catalysed by lipoyl(octanoyl) transferase: lipB.
4. [Glycine cleavage system H]-N6-octanoyl-L-lysine => Dihydrolipoylprotein. [Glycine cleavage system H]-N6-octanoyl-L-lysine + [Fe-S] cluster scaffold protein carrying a [4Fe-4S]2+ cluster + 2 S-Adenosyl-L-methionine + 2 Reduced [2Fe-2S] ferredoxin + 8 H+ <=> Dihydrolipoylprotein + [Fe-S] cluster scaffold protein + 2 Hydrogen sulfide + 4 Fe2+ + 2 L-Methionine + 2 5'-Deoxyadenosine + 2 Oxidized [2Fe-2S] ferredoxin (R12424, EC 2.8.1.8). Catalysed by lipoyl synthase: lipA.

## Glutathione biosynthesis, glutamate => glutathione (module M00118, complete in this genome)
1. L-Glutamate => gamma-L-Glutamyl-L-cysteine. ATP + L-Glutamate + L-Cysteine <=> ADP + Orthophosphate + gamma-L-Glutamyl-L-cysteine (R00894, EC 6.3.2.2). Catalysed by glutamate---cysteine ligase: gshA (GM160_00875).
2. gamma-L-Glutamyl-L-cysteine => Glutathione. ATP + gamma-L-Glutamyl-L-cysteine + Glycine <=> ADP + Orthophosphate + Glutathione (R00497, EC 6.3.2.3). Catalysed by glutathione synthase: gshB (GM160_00870).

## Riboflavin biosynthesis, plants and bacteria, GTP => riboflavin/FMN/FAD (module M00125, partly present)
1. GTP => 2,5-Diamino-6-(5-phospho-D-ribosylamino)pyrimidin-4(3H)-one. GTP + 4 H2O <=> Formate + 2,5-Diamino-6-(5-phospho-D-ribosylamino)pyrimidin-4(3H)-one + 2 Orthophosphate (R00425, EC 3.5.4.25). Catalysed by 3,4-dihydroxy 2-butanone 4-phosphate synthase / GTP cyclohydrolase II: ribB (GM160_02295).
2. 2,5-Diamino-6-(5-phospho-D-ribosylamino)pyrimidin-4(3H)-one => 5-Amino-6-(5'-phosphoribosylamino)uracil. 2,5-Diamino-6-(5-phospho-D-ribosylamino)pyrimidin-4(3H)-one + H2O <=> 5-Amino-6-(5'-phosphoribosylamino)uracil + Ammonia (R03459, EC 3.5.4.26). Catalysed by diaminohydroxyphosphoribosylaminopyrimidine deaminase / 5-amino-6-(5-phosphoribosylamino)uracil reductase: ribD (GM160_02285).
3. 5-Amino-6-(5'-phosphoribosylamino)uracil => 5-Amino-6-(5'-phospho-D-ribitylamino)uracil. 5-Amino-6-(5'-phospho-D-ribitylamino)uracil + NADP+ <=> 5-Amino-6-(5'-phosphoribosylamino)uracil + NADPH + H+ (R03458, EC 1.1.1.193). Catalysed by diaminohydroxyphosphoribosylaminopyrimidine deaminase / 5-amino-6-(5-phosphoribosylamino)uracil reductase: ribD.
4. 5-Amino-6-(5'-phospho-D-ribitylamino)uracil => 5-Amino-6-(1-D-ribitylamino)uracil. Reaction R07280. No gene is listed for this step.
5. New starting compound: D-Ribulose 5-phosphate => L-3,4-Dihydroxybutan-2-one 4-phosphate. D-Ribulose 5-phosphate <=> L-3,4-Dihydroxybutan-2-one 4-phosphate + Formate (R07281, EC 4.1.99.12). Catalysed by 3,4-dihydroxy 2-butanone 4-phosphate synthase / GTP cyclohydrolase II: ribB.
6. 5-Amino-6-(1-D-ribitylamino)uracil + L-3,4-Dihydroxybutan-2-one 4-phosphate => 6,7-Dimethyl-8-(D-ribityl)lumazine. 5-Amino-6-(1-D-ribitylamino)uracil + L-3,4-Dihydroxybutan-2-one 4-phosphate <=> 6,7-Dimethyl-8-(D-ribityl)lumazine + 2 H2O + Orthophosphate (R04457, EC 2.5.1.78). Catalysed by 6,7-dimethyl-8-ribityllumazine synthase: ribE (GM160_02300).
7. 6,7-Dimethyl-8-(D-ribityl)lumazine => Riboflavin. 2 6,7-Dimethyl-8-(D-ribityl)lumazine <=> Riboflavin + 5-Amino-6-(1-D-ribitylamino)uracil (R00066, EC 2.5.1.9). Catalysed by riboflavin synthase: GM160_02290.
8. Riboflavin => FMN. ATP + Riboflavin <=> ADP + FMN (R00549, EC 2.7.1.26). Catalysed by riboflavin kinase / FMN adenylyltransferase: ribF (GM160_11085).
9. FMN => FAD. ATP + FMN <=> Diphosphate + FAD (R00161, EC 2.7.7.2). Catalysed by riboflavin kinase / FMN adenylyltransferase: ribF.

## Ubiquinone biosynthesis, prokaryotes, chorismate (+ polyprenyl-PP) => ubiquinol (module M00117, partly present)
1. Chorismate <=> 4-Hydroxybenzoate. 4-Hydroxybenzoate + Pyruvate <=> Chorismate (R01302, EC 4.1.3.40). Catalysed by chorismate lyase / 3-hydroxybenzoate synthase: GM160_05455.
2. 4-Hydroxybenzoate + all-trans-Polyprenyl diphosphate => 4-Hydroxy-3-polyprenylbenzoate. all-trans-Polyprenyl diphosphate + 4-Hydroxybenzoate <=> 4-Hydroxy-3-polyprenylbenzoate + Diphosphate (R05000, EC 2.5.1.39). Catalysed by 4-hydroxybenzoate polyprenyltransferase: GM160_01985.
3. 4-Hydroxy-3-polyprenylbenzoate => 2-Polyprenylphenol. 2-Polyprenylphenol + CO2 <=> 4-Hydroxy-3-polyprenylbenzoate (R04985, EC 4.1.1.98). Catalysed by 4-hydroxy-3-polyprenylbenzoate decarboxylase: ubiD (GM160_00270); flavin prenyltransferase: GM160_10350.
4. 2-Polyprenylphenol => 2-Polyprenyl-6-hydroxyphenol. Reaction R08768. No gene is listed for this step.
5. 2-Polyprenyl-6-hydroxyphenol => 2-Polyprenyl-6-methoxyphenol. 2-Polyprenyl-6-hydroxyphenol + S-Adenosyl-L-methionine <=> 2-Polyprenyl-6-methoxyphenol + S-Adenosyl-L-homocysteine (R08769, EC 2.1.1.222). Catalysed by 2-polyprenyl-6-hydroxyphenyl methylase / 3-demethylubiquinone-9 3-methyltransferase: ubiG (GM160_03740).
6. 2-Polyprenyl-6-methoxyphenol => 2-Methoxy-6-all-trans-polyprenyl-1,4-benzoquinol. 2-Polyprenyl-6-methoxyphenol + Oxygen <=> 2-Methoxy-6-all-trans-polyprenyl-1,4-benzoquinol + H2O (R12658, EC 1.14.13.-). Catalysed by 2-octaprenyl-6-methoxyphenol hydroxylase: GM160_02800.
7. 2-Methoxy-6-all-trans-polyprenyl-1,4-benzoquinol => 5-Methoxy-2-methyl-3-(all-trans-polyprenyl)benzene-1,4-diol. S-Adenosyl-L-methionine + 2-Methoxy-6-all-trans-polyprenyl-1,4-benzoquinol <=> S-Adenosyl-L-homocysteine + 5-Methoxy-2-methyl-3-(all-trans-polyprenyl)benzene-1,4-diol (R09737, EC 2.1.1.201). Catalysed by demethylmenaquinone methyltransferase / 2-methoxy-6-polyprenyl-1,4-benzoquinol methylase: ubiE (GM160_08300).
8. 5-Methoxy-2-methyl-3-(all-trans-polyprenyl)benzene-1,4-diol => 3-Demethylubiquinol. 5-Methoxy-2-methyl-3-(all-trans-polyprenyl)benzene-1,4-diol + Reduced acceptor + Oxygen <=> 3-Demethylubiquinol + Acceptor + H2O (R12067, EC 1.14.99.60). Catalysed by 3-demethoxyubiquinol 3-hydroxylase: GM160_02805.
9. 3-Demethylubiquinol => Ubiquinol. S-Adenosyl-L-methionine + 3-Demethylubiquinol <=> S-Adenosyl-L-homocysteine + Ubiquinol (R12657, EC 2.1.1.64). Catalysed by 2-polyprenyl-6-hydroxyphenyl methylase / 3-demethylubiquinone-9 3-methyltransferase: ubiG.

## Heme biosynthesis, bacteria, glutamyl-tRNA => coproporphyrin III => heme (module M00926, partly present)
1. L-Glutamyl-tRNA(Glu) => (S)-4-Amino-5-oxopentanoate. Reaction R04109 (GM160_06730), as in step 2 of module M00121.
2. (S)-4-Amino-5-oxopentanoate => 5-Aminolevulinate. Reaction R02272 (hemL), as in step 3 of module M00121.
3. 5-Aminolevulinate => Porphobilinogen. Reaction R00036 (hemB), as in step 4 of module M00121.
4. Porphobilinogen => Hydroxymethylbilane. Reaction R00084 (hemC), as in step 5 of module M00121.
5. Hydroxymethylbilane => Uroporphyrinogen III. Reaction R03165 (GM160_00255, GM160_08225), as in step 6 of module M00121.
6. Uroporphyrinogen III => Coproporphyrinogen III. Reaction R03197 (hemE), as in step 7 of module M00121.
7. Coproporphyrinogen III => Coproporphyrin III. Coproporphyrinogen III + 3 Oxygen <=> Coproporphyrin III + 3 Hydrogen peroxide (R04178, EC 1.3.3.15). Catalysed by protoporphyrinogen/coproporphyrinogen III oxidase: hemG.
8. Coproporphyrin III => Fe-coproporphyrin III. Fe-coproporphyrin III + 2 H+ <=> Coproporphyrin III + Fe2+ (R11329, EC 4.99.1.9). Catalysed by protoporphyrin/coproporphyrin ferrochelatase: GM160_00105.
9. Fe-coproporphyrin III => Heme. Reaction R11522. No gene is listed for this step.

## Tetrahydrofolate biosynthesis, mediated by ribA and trpF, GTP => THF (module M00840, partly present)
1. GTP => 2,5-Diamino-6-(5-phospho-D-ribosylamino)pyrimidin-4(3H)-one. Reaction R00425 (ribB), as in step 1 of module M00125.
2. 2,5-Diamino-6-(5-phospho-D-ribosylamino)pyrimidin-4(3H)-one => Dihydroneopterin phosphate. Reaction R11072. No gene is listed for this step.
3. Dihydroneopterin phosphate => 7,8-Dihydroneopterin. Reaction R04621. No gene is listed for this step.
4. 7,8-Dihydroneopterin => 6-(Hydroxymethyl)-7,8-dihydropterin. 7,8-Dihydroneopterin <=> Glycolaldehyde + 6-(Hydroxymethyl)-7,8-dihydropterin (R03504, EC 4.1.2.25). Catalysed by 7,8-dihydroneopterin aldolase/epimerase/oxygenase: folB (GM160_03695).
5. 6-(Hydroxymethyl)-7,8-dihydropterin => 6-Hydroxymethyl-7,8-dihydropterin diphosphate. ATP + 6-(Hydroxymethyl)-7,8-dihydropterin <=> AMP + 6-Hydroxymethyl-7,8-dihydropterin diphosphate (R03503, EC 2.7.6.3). Catalysed by 2-amino-4-hydroxy-6-hydroxymethyldihydropteridine diphosphokinase: folK (GM160_07490).
6. From the product of step 4: 6-(Hydroxymethyl)-7,8-dihydropterin => Dihydropteroate. 6-(Hydroxymethyl)-7,8-dihydropterin + 4-Aminobenzoate <=> Dihydropteroate + H2O (R03066, EC 2.5.1.15). Catalysed by dihydropteroate synthase: folP (GM160_09100).
7. From the product of step 5: 6-Hydroxymethyl-7,8-dihydropterin diphosphate => Dihydropteroate. 6-Hydroxymethyl-7,8-dihydropterin diphosphate + 4-Aminobenzoate <=> Diphosphate + Dihydropteroate (R03067, EC 2.5.1.15). Catalysed by dihydropteroate synthase: folP.
8. Dihydropteroate => Dihydrofolate. ATP + Dihydropteroate + L-Glutamate <=> ADP + Orthophosphate + Dihydrofolate (R02237, EC 6.3.2.12, 6.3.2.17). Catalysed by dihydrofolate synthase / folylpolyglutamate synthase: GM160_05405.
9. Dihydrofolate <=> Tetrahydrofolate. Tetrahydrofolate + NAD+ <=> Dihydrofolate + NADH + H+ (R00936, EC 1.5.1.3). Catalysed by dihydrofolate reductase: folA (GM160_03995). Alternatively: Tetrahydrofolate + NADP+ <=> Dihydrofolate + NADPH + H+ (R00939, EC 1.5.1.3). Catalysed by dihydrofolate reductase: folA.

## Thiamine biosynthesis, prokaryotes, AIR (+ DXP/glycine) => TMP/TPP (module M00895, partly present)
1. Sulfur-carrier protein => Adenylyl-[sulfur-carrier protein]. Reaction R07459. No gene is listed for this step.
2. Adenylyl-[sulfur-carrier protein] => Thiocarboxy-[sulfur-carrier protein]. [Enzyme]-S-sulfanylcysteine + Adenylyl-[sulfur-carrier protein] + Reduced acceptor <=> AMP + Thiocarboxy-[sulfur-carrier protein] + [Enzyme]-cysteine + Acceptor (R07461, EC 2.8.1.4). Catalysed by tRNA uracil 4-sulfurtransferase: thiI (GM160_11580).
3. New starting compound: Glycine => Iminoglycine. Glycine + Oxygen <=> Iminoglycine + Hydrogen peroxide (R07463, EC 1.4.3.19). Catalysed by glycine oxidase: GM160_09855.
4. 1-Deoxy-D-xylulose 5-phosphate + Iminoglycine + Thiocarboxy-[sulfur-carrier protein] => 2-[(2R,5Z)-2-Carboxy-4-methylthiazol-5(2H)-ylidene]ethyl phosphate. 1-Deoxy-D-xylulose 5-phosphate + Iminoglycine + Thiocarboxy-[sulfur-carrier protein] <=> 2-[(2R,5Z)-2-Carboxy-4-methylthiazol-5(2H)-ylidene]ethyl phosphate + Sulfur-carrier protein + 2 H2O (R10247, EC 2.8.1.10). Catalysed by thiazole synthase: GM160_01495.
5. 2-[(2R,5Z)-2-Carboxy-4-methylthiazol-5(2H)-ylidene]ethyl phosphate => 2-(2-Carboxy-4-methylthiazol-5-yl)ethyl phosphate. Reaction R09977. No gene is listed for this step.
6. New starting compound: Aminoimidazole ribotide => 4-Amino-2-methyl-5-(phosphooxymethyl)pyrimidine. Aminoimidazole ribotide + S-Adenosyl-L-methionine <=> 4-Amino-2-methyl-5-(phosphooxymethyl)pyrimidine + 5'-Deoxyadenosine + L-Methionine + Formate + CO (R03472, EC 4.1.99.17). Catalysed by phosphomethylpyrimidine synthase: thiC (GM160_10675).
7. 4-Amino-2-methyl-5-(phosphooxymethyl)pyrimidine => 4-Amino-5-hydroxymethyl-2-methylpyrimidine diphosphate. ATP + 4-Amino-2-methyl-5-(phosphooxymethyl)pyrimidine <=> ADP + 4-Amino-5-hydroxymethyl-2-methylpyrimidine diphosphate (R04509, EC 2.7.4.7). Catalysed by hydroxymethylpyrimidine/phosphomethylpyrimidine kinase: GM160_07555.
8. 4-Amino-5-hydroxymethyl-2-methylpyrimidine diphosphate + 2-(2-Carboxy-4-methylthiazol-5-yl)ethyl phosphate => Thiamin monophosphate. 4-Amino-5-hydroxymethyl-2-methylpyrimidine diphosphate + 2-(2-Carboxy-4-methylthiazol-5-yl)ethyl phosphate <=> Thiamin monophosphate + Diphosphate + CO2 (R10712, EC 2.5.1.3). Catalysed by thiamine-phosphate pyrophosphorylase: GM160_06945.
9. Thiamin monophosphate => Thiamin diphosphate. ATP + Thiamin monophosphate <=> ADP + Thiamin diphosphate (R00617, EC 2.7.4.16). Catalysed by thiamine-monophosphate kinase: thiL (GM160_02310).

## De novo pyrimidine biosynthesis, glutamine (+ PRPP) => UMP (module M00051, partly present)
1. L-Glutamine => Carbamoyl phosphate. 2 ATP + L-Glutamine + HCO3- + H2O <=> 2 ADP + Orthophosphate + L-Glutamate + Carbamoyl phosphate (R00575, EC 6.3.5.5). Catalysed by carbamoyl-phosphate synthase large subunit: carB (GM160_06235); carbamoyl-phosphate synthase small subunit: carA (GM160_06240).
2. Carbamoyl phosphate => N-Carbamoyl-L-aspartate. Carbamoyl phosphate + L-Aspartate <=> Orthophosphate + N-Carbamoyl-L-aspartate (R01397, EC 2.1.3.2). Catalysed by aspartate carbamoyltransferase catalytic subunit: GM160_05310.
3. N-Carbamoyl-L-aspartate => (S)-Dihydroorotate. (S)-Dihydroorotate + H2O <=> N-Carbamoyl-L-aspartate (R01993, EC 3.5.2.3). Catalysed by dihydroorotase: GM160_05305, pyrC (GM160_06690).
4. (S)-Dihydroorotate => Orotate. (S)-Dihydroorotate + Quinone <=> Orotate + Hydroquinone (R01868, EC 1.3.5.2). Catalysed by dihydroorotate dehydrogenase: GM160_06705.
5. Orotate + 5-Phospho-alpha-D-ribose 1-diphosphate => Orotidine 5'-phosphate. Orotidine 5'-phosphate + Diphosphate <=> Orotate + 5-Phospho-alpha-D-ribose 1-diphosphate (R01870, EC 2.4.2.10). Catalysed by orotate phosphoribosyltransferase: pyrE (GM160_09880).
6. Orotidine 5'-phosphate => UMP. Orotidine 5'-phosphate <=> UMP + CO2 (R00965, EC 4.1.1.23). Catalysed by orotidine-5'-phosphate decarboxylase: pyrF (GM160_08310).

## Pyridoxal phosphate biosynthesis, erythrose-4P => pyridoxal-P (module M00124, partly present)
1. D-Erythrose 4-phosphate <=> 4-Phospho-D-erythronate. Reaction R01825. No gene is listed for this step.
2. 4-Phospho-D-erythronate <=> 2-Oxo-3-hydroxy-4-phosphobutanoate. Reaction R04210. No gene is listed for this step.
3. 2-Oxo-3-hydroxy-4-phosphobutanoate <=> O-Phospho-4-hydroxy-L-threonine. O-Phospho-4-hydroxy-L-threonine + 2-Oxoglutarate <=> 2-Oxo-3-hydroxy-4-phosphobutanoate + L-Glutamate (R05085, EC 2.6.1.52). Catalysed by phosphoserine aminotransferase: serC (GM160_08355).
4. O-Phospho-4-hydroxy-L-threonine => 2-Amino-3-oxo-4-phosphonooxybutyrate. O-Phospho-4-hydroxy-L-threonine + NAD+ <=> 2-Amino-3-oxo-4-phosphonooxybutyrate + NADH + H+ (R05681, EC 1.1.1.262). Catalysed by 4-hydroxythreonine-4-phosphate dehydrogenase: pdxA (GM160_01575).
5. 2-Amino-3-oxo-4-phosphonooxybutyrate => 3-Amino-2-oxopropyl phosphate. 2-Amino-3-oxo-4-phosphonooxybutyrate <=> 3-Amino-2-oxopropyl phosphate + CO2 (R07406, EC 1.1.1.262). Catalysed by 4-hydroxythreonine-4-phosphate dehydrogenase: pdxA.
6. 3-Amino-2-oxopropyl phosphate => Pyridoxine phosphate. 3-Amino-2-oxopropyl phosphate + 1-Deoxy-D-xylulose 5-phosphate <=> Pyridoxine phosphate + Orthophosphate + 2 H2O (R05838, EC 2.6.99.2). Catalysed by pyridoxine 5-phosphate synthase: pdxJ (GM160_05705).
7. Pyridoxine phosphate => Pyridoxal phosphate. Pyridoxine phosphate + Oxygen <=> Hydrogen peroxide + Pyridoxal phosphate (R00278, EC 1.4.3.5). Catalysed by pyridoxamine 5'-phosphate oxidase: pdxH (GM160_00205).

## C1-unit interconversion, prokaryotes (module M00140, partly present)
1. Tetrahydrofolate => 5,10-Methylenetetrahydrofolate. 5,10-Methylenetetrahydrofolate + Glycine + H2O <=> Tetrahydrofolate + L-Serine (R00945, EC 2.1.2.1). Catalysed by glycine hydroxymethyltransferase: GM160_02275.
2. 5,10-Methylenetetrahydrofolate <=> 5,10-Methenyltetrahydrofolate. 5,10-Methylenetetrahydrofolate + NADP+ <=> 5,10-Methenyltetrahydrofolate + NADPH (R01220, EC 1.5.1.5). Catalysed by methylenetetrahydrofolate dehydrogenase (NADP+) / methenyltetrahydrofolate cyclohydrolase: folD (GM160_08705).
3. 5,10-Methenyltetrahydrofolate <=> 10-Formyltetrahydrofolate. 5,10-Methenyltetrahydrofolate + H2O <=> 10-Formyltetrahydrofolate + H+ (R01655, EC 3.5.4.9). Catalysed by methylenetetrahydrofolate dehydrogenase (NADP+) / methenyltetrahydrofolate cyclohydrolase: folD.
4. 10-Formyltetrahydrofolate => Tetrahydrofolate. Reaction R00943. No gene is listed for this step.

## Pantothenate biosynthesis, valine/L-aspartate => pantothenate (module M00119, partly present)
1. L-Valine <=> 3-Methyl-2-oxobutanoic acid. L-Valine + 2-Oxoglutarate <=> 3-Methyl-2-oxobutanoic acid + L-Glutamate (R01214, EC 2.6.1.42). Catalysed by branched-chain amino acid aminotransferase: GM160_10725.
2. 3-Methyl-2-oxobutanoic acid => 2-Dehydropantoate. 5,10-Methylenetetrahydrofolate + 3-Methyl-2-oxobutanoic acid + H2O <=> Tetrahydrofolate + 2-Dehydropantoate (R01226, EC 2.1.2.11). Catalysed by 3-methyl-2-oxobutanoate hydroxymethyltransferase: panB (GM160_07485).
3. 2-Dehydropantoate => (R)-Pantoate. Reaction R02472. No gene is listed for this step.
4. New starting compound: L-Aspartate => beta-Alanine. Reaction R00489. No gene is listed for this step.
5. (R)-Pantoate + beta-Alanine => Pantothenate. ATP + (R)-Pantoate + beta-Alanine <=> AMP + Diphosphate + Pantothenate (R02473, EC 6.3.2.1). Catalysed by pantoate--beta-alanine ligase: GM160_07480.

## Further reactions
Demethylmenaquinol => Menaquinol. Demethylmenaquinol + S-Adenosyl-L-methionine <=> Menaquinol + S-Adenosyl-L-homocysteine (R09736, EC 2.1.1.163). Catalysed by demethylmenaquinone methyltransferase / 2-methoxy-6-polyprenyl-1,4-benzoquinol methylase: ubiE.
Cob(II)yrinate a,c diamide => Adenosyl cobyrinate a,c diamide. 2 ATP + 2 Cob(II)yrinate a,c diamide + [Reduced NADPH---hemoprotein reductase] <=> 2 Triphosphate + 2 Adenosyl cobyrinate a,c diamide + [Oxidized NADPH---hemoprotein reductase] (R12184, EC 2.5.1.17). Catalysed by cob(I)alamin adenosyltransferase: GM160_07565.
N1-(5-Phospho-alpha-D-ribosyl)-5,6-dimethylbenzimidazole => alpha-Ribazole. N1-(5-Phospho-alpha-D-ribosyl)-5,6-dimethylbenzimidazole + H2O <=> alpha-Ribazole + Orthophosphate (R04594, EC 3.1.3.73). Catalysed by alpha-ribazole phosphatase: GM160_04910.
D-Glucose 1-phosphate => UDP-glucose. UTP + D-Glucose 1-phosphate <=> Diphosphate + UDP-glucose (R00289, EC 2.7.7.9). Catalysed by UTP--glucose-1-phosphate uridylyltransferase: galU (GM160_02500).
UDP-glucose => UDP-glucuronate. UDP-glucose + H2O + 2 NAD+ <=> UDP-glucuronate + 2 NADH + 2 H+ (R00286, EC 1.1.1.22). Catalysed by UDPglucose 6-dehydrogenase: GM160_06670.
8-Amino-7-(carboxyamino)nonanoate => Dethiobiotin. 8-Amino-7-(carboxyamino)nonanoate + ATP <=> Dethiobiotin + ADP + Orthophosphate (R12934, EC 6.3.3.3). Catalysed by dethiobiotin synthetase: bioD.
4-Amino-4-deoxychorismate => 4-Aminobenzoate. 4-Amino-4-deoxychorismate <=> 4-Aminobenzoate + Pyruvate (R05553, EC 4.1.3.38). Catalysed by 4-amino-4-deoxychorismate lyase: GM160_03445.
Phylloquinone => Phylloquinol. Phylloquinone + NADH + H+ <=> Phylloquinol + NAD+ (R03816, EC 1.6.5.2). Catalysed by NAD(P)H dehydrogenase (quinone): wrbA (GM160_02510), wrbA (GM160_07260).
Heme => Heme O. Heme + H2O + trans,trans-Farnesyl diphosphate <=> Heme O + Diphosphate (R07411, EC 2.5.1.141). Catalysed by heme o synthase: GM160_07385.
Heme O => Heme A. Heme O + H2O + 2 Acceptor <=> Heme A + 2 Reduced acceptor (R07412, EC 1.17.99.9). Catalysed by heme a synthase: GM160_07380.
GTP => 7,8-Dihydroneopterin 3'-triphosphate. GTP + H2O <=> 7,8-Dihydroneopterin 3'-triphosphate + Formate (R00424, EC 3.5.4.16). Catalysed by GTP cyclohydrolase IA: folE (GM160_10745); GTP cyclohydrolase IB: GM160_02570.
7,8-Dihydroneopterin 3'-triphosphate => 6-Pyruvoyltetrahydropterin. 7,8-Dihydroneopterin 3'-triphosphate <=> 6-Pyruvoyltetrahydropterin + Triphosphate (R04286, EC 4.2.3.12). Catalysed by 6-pyruvoyltetrahydropterin/6-carboxytetrahydropterin synthase: queD (GM160_02575).
4-Methyl-5-(2-phosphooxyethyl)thiazole + 4-Amino-5-hydroxymethyl-2-methylpyrimidine diphosphate => Thiamin monophosphate. 4-Amino-5-hydroxymethyl-2-methylpyrimidine diphosphate + 4-Methyl-5-(2-phosphooxyethyl)thiazole <=> Diphosphate + Thiamin monophosphate (R03223, EC 2.5.1.3). Catalysed by thiamine-phosphate pyrophosphorylase: GM160_06945.
Menaquinone => Menaquinol. Menaquinone + H+ + NADH <=> Menaquinol + NAD+ (R02964, EC 1.6.5.2). Catalysed by NAD(P)H dehydrogenase (quinone): wrbA.
NAD+ => NADP+. ATP + NAD+ <=> ADP + NADP+ (R00104, EC 2.7.1.23). Catalysed by NAD+ kinase: GM160_03020.
Dihydrofolate <=> Folate. Dihydrofolate + NAD+ <=> Folate + NADH + H+ (R02235, EC 1.5.1.3). Catalysed by dihydrofolate reductase: folA.
Folate => Tetrahydrofolate. Tetrahydrofolate + 2 NAD+ <=> Folate + 2 NADH + 2 H+ (R00937, EC 1.5.1.3). Catalysed by dihydrofolate reductase: folA.
Tetrahydrofolate <=> THF-L-glutamate. ATP + Tetrahydrofolate + L-Glutamate <=> ADP + Orthophosphate + THF-L-glutamate (R00942, EC 6.3.2.17). Catalysed by dihydrofolate synthase / folylpolyglutamate synthase: GM160_05405.
Folate => Tetrahydrofolate. Tetrahydrofolate + 2 NADP+ <=> Folate + 2 NADPH + 2 H+ (R00940, EC 1.5.1.3). Catalysed by dihydrofolate reductase: folA.
Dihydrofolate <=> Folate. Dihydrofolate + NADP+ <=> Folate + NADPH + H+ (R02236, EC 1.5.1.3). Catalysed by dihydrofolate reductase: folA.
UDP-glucuronate <=> UDP-D-galacturonate (R01385, EC 5.1.3.6). Catalysed by UDP-glucuronate 4-epimerase: GM160_04945, GM160_06620.
4-Amino-5-hydroxymethyl-2-methylpyrimidine => 4-Amino-2-methyl-5-(phosphooxymethyl)pyrimidine. ATP + 4-Amino-5-hydroxymethyl-2-methylpyrimidine <=> ADP + 4-Amino-2-methyl-5-(phosphooxymethyl)pyrimidine (R03471, EC 2.7.1.49). Catalysed by hydroxymethylpyrimidine/phosphomethylpyrimidine kinase: GM160_07555.
Enzyme N6-(dihydrolipoyl)lysine <=> Enzyme N6-(lipoyl)lysine. Enzyme N6-(dihydrolipoyl)lysine + NAD+ <=> Enzyme N6-(lipoyl)lysine + NADH + H+ (R07618, EC 1.8.1.4). Catalysed by dihydrolipoyl dehydrogenase: lpdA (GM160_06200).
L-Methionine => S-Adenosyl-L-methionine. Orthophosphate + Diphosphate + S-Adenosyl-L-methionine <=> ATP + L-Methionine + H2O (R00177, EC 2.5.1.6). Catalysed by S-adenosylmethionine synthetase: GM160_10810.
Cob(I)alamin => Cobamide coenzyme. ATP + Cob(I)alamin <=> Triphosphate + Cobamide coenzyme (R01492, EC 2.5.1.17). Catalysed by cob(I)alamin adenosyltransferase: GM160_07565.
7,8-Dihydrobiopterin => Tetrahydrobiopterin. Tetrahydrobiopterin + NADP+ <=> 7,8-Dihydrobiopterin + NADPH + H+ (R11765, EC 1.5.1.3). Catalysed by dihydrofolate reductase: folA.
THF-polyglutamate <=> THF-polyglutamate. ATP + THF-polyglutamate(n) + L-Glutamate <=> ADP + Orthophosphate + THF-polyglutamate(n+1) (R04241, EC 6.3.2.17). Catalysed by dihydrofolate synthase / folylpolyglutamate synthase: GM160_05405.

## Modules complete in this genome
Adenine ribonucleotide biosynthesis, IMP => ADP,ATP (M00049)
Pyrimidine ribonucleotide biosynthesis, UMP => UDP/UTP,CDP/CTP (M00052)
NAD biosynthesis, aspartate => quinolinate => NAD (M00115)
Glutathione biosynthesis, glutamate => glutathione (M00118)
Coenzyme A biosynthesis, pantothenate => CoA (M00120)
Heme biosynthesis, plants and bacteria, glutamate => heme (M00121)
Biotin biosynthesis, pimeloyl-ACP/CoA => biotin (M00123)
Pimeloyl-ACP biosynthesis, BioC-BioH pathway, malonyl-ACP => pimeloyl-ACP (M00572)
Siroheme biosynthesis, glutamyl-tRNA => siroheme (M00846)
Lipoic acid biosynthesis, plants and bacteria, octanoyl-ACP => dihydrolipoyl-E2/H (M00881)
Molybdenum cofactor biosynthesis, GTP => molybdenum cofactor (M00880)
